AAA028G02_SEED_model (celawson87/reverseEcology): Fructose and mannose metabolism
Organism: an organism or community that the file does not name
3 reactions and 4 genes.
The model file names no subsystems; reactions are grouped by the subsystem or pathway that their identifiers have in BiGG, VMH, KEGG or MetaCyc, so a group may be only a fragment of its pathway.

1. D-Fructose 1-phosphate D-glyceraldehyde-3-phosphate-lyase, EC 4.1.2.13
   D-fructose-1-phosphate <=> D-Glyceraldehyde + Glycerone-phosphate  (cytosol_0)
   Genes: AAA028G02_CDS_666

2. GDPmannose 4,6-hydro-lyase, EC 4.2.1.47
   GDP-mannose => H2O + GDP-4-dehydro-D-rhamnose  (cytosol_0)
   Genes: AAA028G02_CDS_1070

3. D-Mannose 6-phosphate 1,6-phosphomutase, EC 5.4.2.8
   D-mannose-6-phosphate <=> D-Mannose1-phosphate  (cytosol_0)
   Genes: AAA028G02_CDS_1152 or AAA028G02_CDS_1241

Genes: AAA028G02_CDS_666, AAA028G02_CDS_1070, AAA028G02_CDS_1152, AAA028G02_CDS_1241